Cardiolipin Biosynthesis CL(a-13:0/i-24:0/i-13:0/18:2(9Z,11Z)) (SMP0048925, PW049833)

Organism: Homo sapiens
Category: Disease

Summary:
Cardiolipin (CL) is an important component of the inner mitochondrial membrane where it constitutes about 20% of the total lipid composition. It is essential for the optimal function of numerous enzymes that are involved in mitochondrial energy metabolism. (Wikipedia) Cardiolipin biosynthesis occurs mainly in the mitochondria, but there also exists an alternative synthesis route for CDP-diacylglycerol that takes place in the endoplasmic reticulum. This second route may supplement this pathway. All membrane-localized enzymes are coloured dark green in the image. First, dihydroxyacetone phosphate (or glycerone phosphate) from glycolysis is used by the cytosolic enzyme glycerol-3-phosphate dehydrogenase [NAD(+)] to synthesize sn-glycerol 3-phosphate. Second, the mitochondrial outer membrane enzyme glycerol-3-phosphate acyltransferase esterifies an acyl-group to the sn-1 position of sn-glycerol 3-phosphate to form 1-acyl-sn-glycerol 3-phosphate (lysophosphatidic acid or LPA). Third, the enzyme 1-acyl-sn-glycerol-3-phosphate acyltransferase converts LPA into phosphatidic acid (PA or 1,2-diacyl-sn-glycerol 3-phosphate) by esterifying an acyl-group to the sn-2 position of the glycerol backbone. PA is then transferred to the inner mitochondrial membrane to continue cardiolipin synthesis. Fourth, magnesium-dependent phosphatidate cytidylyltransferase catalyzes the conversion of PA into CDP-diacylglycerol. Fifth, CDP-diacylglycerol--glycerol-3-phosphate 3-phosphatidyltransferase synthesizes phosphatidylglycerophosphate (PGP). Sixth, phosphatidylglycerophosphatase and protein-tyrosine phosphatase dephosphorylates PGP to form phosphatidylglycerol (PG). Last, cardiolipin synthase catalyzes the synthesis of cardiolipin by transferring a phosphatidyl group from a second CDP-diacylglycerol to PG. It requires a divalent metal cation cofactor. Newly synthesized cardiolipins undergo remodeling, a process carried out by the enzyme tafazzin. A mutated tafazzin gene disrupts this post-synthetic remodeling and causes Barth syndrome (BTHS), an X-linked human disease (PMID: 16973164). BTHS patients seem to lack acyl specificity and consequently, many potential cardiolipin species can exist (PMID: 16226238).

Proteins:
Phosphatidate cytidylyltransferase 2 (CDS2, O95674); Cardiolipin synthase (CRLS1, Q9UJA2); CDP-diacylglycerol--glycerol-3-phosphate 3-phosphatidyltransferase, mitochondrial (PGS1, Q32NB8); Glycerol-3-phosphate acyltransferase 1, mitochondrial (GPAM, Q9HCL2); Glycerol-3-phosphate dehydrogenase [NAD(+)], cytoplasmic (GPD1, P21695); Phosphatidylglycerophosphatase and protein-tyrosine phosphatase 1 (PTPMT1, Q8WUK0); 1-acyl-sn-glycerol-3-phosphate acyltransferase epsilon (AGPAT5, Q9NUQ2)

Metabolites:
Anteisotridecanoyl-CoA; CDP-DG(a-13:0/i-24:0); CDP-DG(i-13:0/18:2(9Z,11Z)); CL(a-13:0/i-24:0/i-13:0/18:2(9Z,11Z)); Coenzyme A; Cytidine monophosphate; Cytidine triphosphate; Dihydroxyacetone phosphate; Glycerol 3-phosphate; Hydrogen Ion; Isotetracosanoyl-CoA; LPA(a-13:0/0:0); NAD; NADH; PA(a-13:0/i-24:0); PG(a-13:0/i-24:0); PGP(a-13:0/i-24:0); Phosphate; Pyrophosphate; Water

Steps:
1. NADH + Dihydroxyacetone phosphate + Hydrogen Ion => NAD + Glycerol 3-phosphate; enzyme: Glycerol-3-phosphate dehydrogenase [NAD(+)], cytoplasmic (GPD1)
2. Anteisotridecanoyl-CoA + Glycerol 3-phosphate => Coenzyme A + LPA(a-13:0/0:0); enzyme: Glycerol-3-phosphate acyltransferase 1, mitochondrial (GPAM)
3. Isotetracosanoyl-CoA + LPA(a-13:0/0:0) => Coenzyme A + PA(a-13:0/i-24:0); enzyme: 1-acyl-sn-glycerol-3-phosphate acyltransferase epsilon (AGPAT5)
4. PA(a-13:0/i-24:0) + Cytidine triphosphate => CDP-DG(a-13:0/i-24:0) + Pyrophosphate; enzyme: Phosphatidate cytidylyltransferase 2 (CDS2); EC 2.7.7.41
5. CDP-DG(a-13:0/i-24:0) + Glycerol 3-phosphate => Cytidine monophosphate + PGP(a-13:0/i-24:0); enzyme: CDP-diacylglycerol--glycerol-3-phosphate 3-phosphatidyltransferase, mitochondrial (PGS1); EC 2.7.8.5
6. Water + PGP(a-13:0/i-24:0) => PG(a-13:0/i-24:0) + Phosphate; enzyme: Phosphatidylglycerophosphatase and protein-tyrosine phosphatase 1 (PTPMT1)
7. CDP-DG(i-13:0/18:2(9Z,11Z)) + PG(a-13:0/i-24:0) => Cytidine monophosphate + CL(a-13:0/i-24:0/i-13:0/18:2(9Z,11Z)); enzyme: Cardiolipin synthase (CRLS1)

Linked pathways:
Glycolysis via Dihydroxyacetone phosphate

References:
PMID 16678169, PMID 21173190, PMID 22409430, PMID 18238778, PMID 16460752, PMID 24549054, PMID 7772607, PMID 14702039, PMID 17974005